Cardiolipin Biosynthesis CL(18:0/18:2(9Z,12Z)/18:1(9Z)/18:4(6Z,9Z,12Z,15Z)) (SMP0650113)

Organism: Rattus norvegicus
Category: Metabolite Pathway / Metabolic

Summary:
Cardiolipin (CL) is an important component of the inner mitochondrial membrane where it constitutes about 20% of the total lipid composition. It is essential for the optimal function of numerous enzymes that are involved in mitochondrial energy metabolism (Wikipedia). Cardiolipin biosynthesis occurs mainly in the mitochondria, but there also exists an alternative synthesis route for CDP-diacylglycerol that takes place in the endoplasmic reticulum. This second route may supplement this pathway. All membrane-localized enzymes are coloured dark green in the image. First, dihydroxyacetone phosphate (or glycerone phosphate) from glycolysis is used by the cytosolic enzyme glycerol-3-phosphate dehydrogenase [NAD(+)] to synthesize sn-glycerol 3-phosphate. Second, the mitochondrial outer membrane enzyme glycerol-3-phosphate acyltransferase esterifies an acyl-group to the sn-1 position of sn-glycerol 3-phosphate to form 1-acyl-sn-glycerol 3-phosphate (lysophosphatidic acid or LPA). Third, the enzyme 1-acyl-sn-glycerol-3-phosphate acyltransferase converts LPA into phosphatidic acid (PA or 1,2-diacyl-sn-glycerol 3-phosphate) by esterifying an acyl-group to the sn-2 position of the glycerol backbone. PA is then transferred to the inner mitochondrial membrane to continue cardiolipin synthesis. Fourth, magnesium-dependent phosphatidate cytidylyltransferase catalyzes the conversion of PA into CDP-diacylglycerol. Fifth, CDP-diacylglycerol--glycerol-3-phosphate 3-phosphatidyltransferase synthesizes phosphatidylglycerophosphate (PGP). Sixth, phosphatidylglycerophosphatase and protein-tyrosine phosphatase dephosphorylates PGP to form phosphatidylglycerol (PG). Last, cardiolipin synthase catalyzes the synthesis of cardiolipin by transferring a phosphatidyl group from a second CDP-diacylglycerol to PG. It requires a divalent metal cation cofactor.